Arginine and proline metabolism in Bacillus thuringiensis serovar andalousiensis BGSC 4AW1
Subsystem of AGORA2 Bacillus thuringiensis serovar andalousiensis BGSC 4AW1, a genome-scale metabolic model of Bacillus thuringiensis serovar andalousiensis BGSC 4AW1, version 2.01. It holds 35 reactions and 41 genes.

1. 5-deoxyadenosine nuclosidase
   5-Deoxyadenosine + H2O => 5-deoxyribose + Adenine  (cytosol)

2. acetylornithine transaminase, EC 2.6.1.11
   N(2)-acetyl-L-ornithine + 2-Oxoglutarate <=> 2-acetamido-5-oxopentanoate + L-glutamate  (cytosol)
   Genes: 527032.3.5469_7.peg

3. glutamate 5-kinase, EC 2.7.2.11
   ATP + L-glutamate => ADP + L-Glutamate 5-phosphate  (cytosol)
   Genes: 527032.3.4241.peg

4. Glutamate-5-semialdehyde dehydrogenase, reversible, EC 1.2.1.41
   L-Glutamate 5-phosphate + H+ + NADPH <=> L-Glutamate 5-semialdehyde + NADP+ + phosphate  (cytosol)
   Genes: 527032.3.4242.peg

5. ornithine transacetylase, EC 2.3.1.35
   N(2)-acetyl-L-ornithine + L-glutamate <=> N-acetyl-L-glutamate(2-) + Ornithine  (cytosol)
   Genes: 527032.3.3496_17.peg

6. acetylglutamate kinase, EC 2.7.2.8
   N-acetyl-L-glutamate(2-) + ATP => N-acetyl-L-gamma-glutamyl phosphate(3-) + ADP  (cytosol)
   Genes: 527032.3.5470_19_1.peg

7. ornithine cyclodeaminase, EC 4.3.1.12
   Ornithine => Ammonium + L-proline  (cytosol)
   Genes: 527032.3.2026.peg

8. L-ProlineNADP+ 5-oxidoreductase, EC 1.5.1.2
   NADP+ + L-proline <=> 1-Pyrroline-5-carboxylate + 2 H+ + NADPH  (cytosol)
   Genes: (BTHUR0009_RS13980 or BTHUR0009_RS01040 or BTHUR0009_RS14625 or BTHUR0009_RS19970) or BTHUR0009_RS20980

9. L-Proline,2-oxoglutarate:oxygen oxidoreductase (4-hydroxylating), EC 1.14.11.2
   2-Oxoglutarate + O2 + L-proline => trans-4-hydroxy-L-proline + CO2 + Succinate  (cytosol)
   Genes: BTHUR0009_RS20565

10. trans-4-Hydroxy-L-proline 2-epimerase, EC 5.1.1.8
   trans-4-hydroxy-L-proline <=> cis-4-Hydroxy-D-proline  (cytosol)
   Genes: BTHUR0009_RS13305

11. cis-4-Hydroxy-D-proline:oxygen oxidoreductase (deaminating), EC 1.4.3.3
   cis-4-Hydroxy-D-proline + O2 => 1-Pyrroline-4-hydroxy-2-carboxylate + Hydrogen peroxide + H+  (cytosol)
   Genes: BTHUR0009_RS13300

12. 1-Pyrroline-4-hydroxy-2-carboxylate aminohydrolase (decyclizing), EC 3.5.4.22
   1-Pyrroline-4-hydroxy-2-carboxylate + H2O + H+ <=> 2,5-Dioxopentanoate + Ammonium  (cytosol)
   Genes: BTHUR0009_RS13315

13. Proline dehydrogenase (trans-4-Hydroxy-L-proline), EC 1.5.99.8
   trans-4-hydroxy-L-proline + FAD <=> L-1-Pyrroline-3-hydroxy-5-carboxylate + FADH2 + H+  (cytosol)
   Genes: BTHUR0009_RS24345

14. L-ProlineNAD+ 5-Oxidoreductase, EC 1.5.1.2, 1.5.99.8
   NAD+ + L-proline => 1-Pyrroline-5-carboxylate + 2 H+ + NADH  (cytosol)
   Genes: BTHUR0009_RS14625 or BTHUR0009_RS19970 or BTHUR0009_RS01040 or BTHUR0009_RS13980

15. Proline Dehydrogenase, EC 1.5.-.-, 1.5.99.8
   FAD + L-proline => 1-Pyrroline-5-carboxylate + FADH2 + H+  (cytosol)
   Genes: BTHUR0009_RS24345

16. ornithine transaminase, EC 2.6.1.13
   2-Oxoglutarate + Ornithine => L-Glutamate 5-semialdehyde + L-glutamate  (cytosol)
   Genes: BTHUR0009_RS05000

17. Adenosylmethionine Decarboxylase, EC 4.1.1.50
   S-Adenosyl-L-methionine + H+ => S-Adenosylmethioninamine + CO2  (cytosol)
   Genes: BTHUR0009_RS25275 or BTHUR0009_RS22745

18. allophanate hydrolase, EC 3.5.1.54
   Allophanate + H2O + 3 H+ => 2 CO2 + 2 Ammonium  (cytosol)
   Genes: BTHUR0009_RS13480 and BTHUR0009_RS13475

19. amidase, EC 3.5.1.4
   4-Guanidinobutanamide + H2O => 4-Guanidinobutanoate + Ammonium  (cytosol)
   Genes: BTHUR0009_RS19605

20. amidase, EC 3.5.1.4
   H2O + 2-Phenylacetamide => Ammonium + phenylacetate  (cytosol)
   Genes: BTHUR0009_RS19605

21. amidase, EC 3.5.1.4
   Acetamide + H2O => Acetate + Ammonium  (cytosol)
   Genes: BTHUR0009_RS19605

22. amidase, EC 3.5.1.4
   Acrylamide + H2O => acrylate + Ammonium  (cytosol)
   Genes: BTHUR0009_RS19605

23. Arginine deiminase, EC 3.5.3.6
   L-arginine + H2O => L-citrulline + Ammonium  (cytosol)
   Genes: BTHUR0009_RS01730

24. arginine decarboxylase, EC 4.1.1.19
   L-arginine + H+ => agmatinium(2+) + CO2  (cytosol)
   Genes: BTHUR0009_RS18805

25. agmatinase, EC 3.5.3.11
   agmatinium(2+) + H2O => Putrescine + Urea  (cytosol)
   Genes: BTHUR0009_RS26035

26. Carbamate kinase, EC 2.7.2.2
   ATP + CO2 + Ammonium <=> ADP + Carbamoyl phosphate + 2 H+  (cytosol)
   Genes: BTHUR0009_RS01715

27. L-Erythro-4-Hydroxyglutamate:2-Oxoglutarate Aminotransferase, EC 2.6.1.1
   2-Oxoglutarate + erythro-4-hydroxy-L-glutamate(1-) => 4-hydroxy-2-oxoglutarate(2-) + L-glutamate  (cytosol)
   Genes: BTHUR0009_RS07390 or BTHUR0009_RS29495 or BTHUR0009_RS17905 or BTHUR0009_RS13630

28. methylthioadenosine nucleosidase, EC 3.2.2.16
   5-Methylthioadenosine + H2O => 5-Methylthio-D-ribose + Adenine  (cytosol)
   Genes: (BTHUR0009_RS27660 or BTHUR0009_RS14535 or BTHUR0009_RS21355 or BTHUR0009_RS11995) and (BTHUR0009_RS27660 or BTHUR0009_RS21355 or BTHUR0009_RS14535 or BTHUR0009_RS11995)

29. 5-methylthioribose kinase, EC 2.7.1.100
   5-Methylthio-D-ribose + ATP => 5-Methylthio-5-deoxy-D-ribose 1-phosphate + ADP + H+  (cytosol)
   Genes: BTHUR0009_RS19610 or BTHUR0009_RS01875

30. 5-Methylthioribose-1-Phosphate Isomerase, EC 5.3.1.23
   5-Methylthio-5-deoxy-D-ribose 1-phosphate <=> 5-Methylthio-5-deoxy-D-ribulose 1-phosphate  (cytosol)
   Genes: BTHUR0009_RS19615 or BTHUR0009_RS01870

31. 5-Methylthio-5-Deoxy-D-Ribulose 1-Phosphate Dehydratase, EC 4.2.1.109
   5-Methylthio-5-deoxy-D-ribulose 1-phosphate => 2,3-diketo-5-methylthio-1-phosphopentane + H2O  (cytosol)
   Genes: BTHUR0009_RS19585

32. Nitric Oxide Synthase (Intermediate Forming), EC 1.14.13.39
   L-arginine + H+ + NADPH + O2 => H2O + NADP+ + N-(omega)-Hydroxyarginine  (cytosol)
   Genes: BTHUR0009_RS26395

33. N-(omega)-Hydroxyarginine,NADPH:oxygen oxidoreductase (nitric-oxide-forming), EC 1.14.13.165
   NADPH + 2 N-(omega)-Hydroxyarginine + 2 O2 => 2 L-citrulline + 2 H2O + H+ + NADP+ + 2 Nitric oxide  (cytosol)
   Genes: BTHUR0009_RS26395

34. Spermidine acetyltransferase, EC 2.3.1.57
   Acetyl-CoA + Spermidine => N(1)-acetylspermidinium(2+) + CoA + H+  (cytosol)
   Genes: BTHUR0009_RS24580

35. Spermidine acetyltransferase (N8), EC 2.3.1.57, 2.6.1.29
   Acetyl-CoA + Spermidine => CoA + H+ + N(8)-acetylspermidinium(2+)  (cytosol)
   Genes: BTHUR0009_RS24580

Genes: BTHUR0009_RS13315, BTHUR0009_RS13305, BTHUR0009_RS13300, 527032.3.5470_19_1.peg, 527032.3.5469_7.peg, BTHUR0009_RS25275, BTHUR0009_RS22745, BTHUR0009_RS26035, BTHUR0009_RS13480, BTHUR0009_RS13475, BTHUR0009_RS19605, BTHUR0009_RS01730, BTHUR0009_RS18805, BTHUR0009_RS01715, BTHUR0009_RS07390, BTHUR0009_RS29495, BTHUR0009_RS17905, BTHUR0009_RS13630, 527032.3.4242.peg, 527032.3.4241.peg, BTHUR0009_RS19585, BTHUR0009_RS27660, BTHUR0009_RS14535, BTHUR0009_RS21355, BTHUR0009_RS11995, BTHUR0009_RS19615, BTHUR0009_RS01870, BTHUR0009_RS19610, BTHUR0009_RS01875, BTHUR0009_RS26395, 527032.3.2026.peg, BTHUR0009_RS05000, 527032.3.3496_17.peg, BTHUR0009_RS13980, BTHUR0009_RS01040, BTHUR0009_RS14625, BTHUR0009_RS19970, BTHUR0009_RS20980, BTHUR0009_RS20565, BTHUR0009_RS24345, BTHUR0009_RS24580